Pseudomonas_aeruginosa_RSW15_SEED_model (liaochen1988/Source_code_for_Pseudomonas_Metabolomics_Paper): D-Glutamine and D-glutamate metabolism
Organism: Pseudomonas aeruginosa
4 reactions and 4 genes.
The model file names no subsystems; reactions are grouped by the subsystem or pathway that their identifiers have in BiGG, VMH, KEGG or MetaCyc, so a group may be only a fragment of its pathway.

- L-Glutamate ⇌ D-Glutamate in the cytosol_0. glutamate racemase (EC 5.1.1.3), encoded by fig|287.6645.peg.5452 or fig|287.6645.peg.6196.
- D-Glutamate ⇌ H2O + 5-Oxo-D-proline in the cytosol_0. D glutamate hydro lyase cyclizing 5 oxo D proline forming (EC 4.2.1.48), encoded by fig|287.6645.peg.1611 or fig|287.6645.peg.1937.
- ATP + D-Glutamate + UDP-N-acetylmuramoyl-L-alanine → UDP-N-acetylmuramoyl-L-alanyl-D-glutamate + Phosphate + ADP + H+ in the cytosol_0. UDP-N-acetylmuramoyl-L-alanine:D-glutamate ligase(ADP-forming) (EC 6.3.2.9), encoded by unknown gene.
- UDP-MurNAc + ATP + L-Alanine → H+ + UDP-N-acetylmuramoyl-L-alanine + Phosphate + ADP in the cytosol_0. UDP-N-acetylmuramate:L-alanine ligase (ADP-forming) (EC 6.3.2.8), encoded by unknown gene.